Organism: Mus musculus
Category: Metabolic

Description:
A triglyceride (TG, triacylglycerol, TAG, or triacylglyceride) is an ester derived from glycerol and three fatty acids. Triglycerides are the main constituents of body fat in humans and other animals, as well as vegetable fat. They are also present in the blood to enable the bidirectional transference of adipose fat and blood glucose from the liver, and are a major component of human skin oils (Wikipedia). De novo biosynthesis of triglycerides is also known as the phosphatidic acid pathway, and it is mainly associated with the liver and adipose tissue. All membrane-localized enzymes are coloured dark green in the image. First, dihydroxyacetone phosphate (or glycerone phosphate) from glycolysis is used by the cytosolic enzyme glycerol-3-phosphate dehydrogenase [NAD(+)] to synthesize sn-glycerol 3-phosphate. Second, the mitochondrial outer membrane enzyme glycerol-3-phosphate acyltransferase esterifies an acyl-group to the sn-1 position of sn-glycerol 3-phosphate to form 1-acyl-sn-glycerol 3-phosphate (lysophosphatidic acid or LPA). The next three steps are localized to the endoplasmic reticulum membrane. The enzyme 1-acyl-sn-glycerol-3-phosphate acyltransferase converts LPA into phosphatidic acid (1,2-diacyl-sn-glycerol 3-phosphate) by esterifying an acyl-group to the sn-2 position of the glycerol backbone. Next, magnesium-dependent phosphatidate phosphatase catalyzes the conversion of phosphatidic acid into diacylglycerol. Last, the enzyme diacylglycerol O-acyltransferase synthesizes triacylglycerol from diacylglycerol and a fatty acyl-CoA.

Reactions and transport:
1. NADH + Dihydroxyacetone phosphate + Hydrogen Ion => NAD + Glycerol 3-phosphate; catalysed by Glycerol-3-phosphate dehydrogenase [NAD(+)], cytoplasmic (Gpd1)
2. Eicosanoyl-CoA + Glycerol 3-phosphate => Coenzyme A + LPA(20:0/0:0); catalysed by Glycerol-3-phosphate acyltransferase 1, mitochondrial (Gpam)
3. Transport: LPA(20:0/0:0) [Mitochondrial Outer Membrane] => LPA(20:0/0:0) [Endoplasmic Reticulum Membrane]
4. LPA(20:0/0:0) + Heptadecanoyl-CoA => Coenzyme A + PA(20:0/17:0); catalysed by 1-acyl-sn-glycerol-3-phosphate acyltransferase beta (Agpat2)
5. PA(20:0/17:0) + Water => DG(20:0/17:0/0:0) + Phosphate; catalysed by Phosphatidate phosphatase LPIN1 (Lpin1)
6. DG(20:0/17:0/0:0) + Isoheneicosanoyl-CoA => Coenzyme A + TG(20:0/17:0/i-21:0); catalysed by Diacylglycerol O-acyltransferase 1 (Dgat1)

Linked pathways:
Glycolysis via Dihydroxyacetone phosphate

Proteins:
Diacylglycerol O-acyltransferase 1 (Dgat1, Q9Z2A7); Glycerol-3-phosphate acyltransferase 1, mitochondrial (Gpam, Q61586); Phosphatidate phosphatase LPIN1 (Lpin1, Q91ZP3); 1-acyl-sn-glycerol-3-phosphate acyltransferase beta (Agpat2, Q8K3K7); Glycerol-3-phosphate dehydrogenase [NAD(+)], cytoplasmic (Gpd1, P13707)

Metabolites:
Coenzyme A; DG(20:0/17:0/0:0); Dihydroxyacetone phosphate; Eicosanoyl-CoA; Glycerol 3-phosphate; Heptadecanoyl-CoA; Hydrogen Ion; Isoheneicosanoyl-CoA; LPA(20:0/0:0); NAD; NADH; PA(20:0/17:0); Phosphate; TG(20:0/17:0/i-21:0); Water

Pathway: De Novo Triacylglycerol Biosynthesis TG(20:0/17:0/i-21:0) (SMP0101873, PW102913)